Pathway: Novobiocin biosynthesis - Aeromonas hydrophila AH10
KEGG pathway ahi00401
Organism: Aeromonas hydrophila AH10 (Prokaryotes > Bacteria > other Gammaproteobacteria > Aeromonas)
Genes are placed on KEGG's reference pathway by orthology. The organism may not use every step.
Class: Metabolism > Biosynthesis of other secondary metabolites

Reactions:
- L-Tyrosine <=> 3-(4-Hydroxyphenyl)pyruvate. L-Tyrosine + 2-Oxoglutarate <=> 3-(4-Hydroxyphenyl)pyruvate + L-Glutamate (R00734, EC 2.6.1.1, 2.6.1.57, 2.6.1.9). Catalysed by aspartate aminotransferase: VU14_07815; histidinol-phosphate aminotransferase: VU14_10355; aromatic-amino-acid transaminase: VU14_19355.
- Prephenate => 3-(4-Hydroxyphenyl)pyruvate. Prephenate + NAD+ <=> 3-(4-Hydroxyphenyl)pyruvate + CO2 + NADH + H+ (R01728, EC 1.3.1.12). Catalysed by chorismate mutase / prephenate dehydrogenase: tyrA (VU14_14290).
